One subsystem of Path2Models BMID000000141611, a genome-scale metabolic model of Xanthomonas oryzae pv. oryzae (strain KACC10331 / KXO85): 1 reaction and 1 gene.
The model assigns no subsystems; reactions are grouped by the KEGG pathway of their KEGG reaction, so a group may be only a fragment of its pathway. Arrows are two-way because the pipeline did not curate directions.

1. R05247, EC 1.13.11.-, 1.14.12.-
   H(+) + NADH(2-) + dioxygen + p-cumate <=> cis-5,6-dihydroxy-4-isopropylcyclohexa-1,3-dienecarboxylate + NAD(+)  (intracellular)
   Genes: XOO1400

Subsystem: Xylene degradation